One subsystem of Path2Models BMID000000142590, a genome-scale metabolic model of Corynebacterium pseudotuberculosis 31: 12 reactions and 10 genes.
The model assigns no subsystems; reactions are grouped by the KEGG pathway of their KEGG reaction, so a group may be only a fragment of its pathway. Arrows are two-way because the pipeline did not curate directions.

- H2O + 1,4-dihydroxy-2-naphthoyl-CoA(4-) ⇌ H(+) + 4-(2'-carboxyphenyl)-4-oxobutyryl-CoA in the intracellular. 4-(2-carboxyphenyl)-4-oxobutanoyl-CoA dehydratase (cyclizing) (EC 4.1.3.36), encoded by Cp31_0302.
- diphosphate(3-) + AMP + 4-(2'-carboxyphenyl)-4-oxobutyryl-CoA ⇌ CoA + 2-succinatobenzoate + ATP in the intracellular. O-Succinylbenzoate:CoA ligase (AMP-forming) (EC 6.2.1.26), encoded by Cp31_0301.
- 2-succinatobenzoate + H2O ⇌ (1R,6R)-2-(3-carboxylatopropanoyl)-6-hydroxycyclohexa-2,4-diene-1-carboxylate in the intracellular. (1R,6R)-6-hydroxy-2-succinylcyclohexa-2,4-diene-1-carboxylate hydrolyase (2-succinylbenzoate-forming) (EC 4.2.1.113), encoded by Cp31_0304.
- chorismate(2-) ⇌ isochorismate(2-) in the intracellular. chorismate hydroxymutase (EC 5.4.4.2, 5.4.99.6), encoded by Cp31_0911.
- H(+) + 2-oxoglutarate + isochorismate(2-) ⇌ CO(2) + 2-succinyl-5-enolpyruvyl-6-hydroxy-3-cyclohexene-1-carboxylate in the intracellular. 2-succinyl-5-enolpyruvyl-6-hydroxy-3-cyclohexene-1-carboxylate synthase (EC 2.2.1.9), encoded by Cp31_0305.
- 1,4-dihydroxy-2-naphthoate + all-trans-Octaprenyl diphosphate ⇌ diphosphate(3-) + CO(2) + 2-Demethylmenaquinone in the intracellular. all-trans-polyprenyl diphosphate:1,4-dihydroxy-2-naphthoate polyprenyltransferase (EC 2.5.1.74), encoded by Cp31_0300.
- H(+) + S-adenosyl-L-homocysteine + Menaquinone ⇌ S-adenosyl-L-methionine + 2-Demethylmenaquinone in the intracellular. S-adenosyl-L-methione:demethylmenaquinone methyltransferase (EC 2.1.1.163), encoded by Cp31_0307.
- H(+) + Phylloquinone + S-adenosyl-L-homocysteine ⇌ S-adenosyl-L-methionine + demethylphylloquinone in the intracellular. R06859 (EC 2.1.1.163), encoded by Cp31_0307.
- 1,4-dihydroxy-2-naphthoate + Phytyl diphosphate ⇌ diphosphate(3-) + CO(2) + demethylphylloquinone in the intracellular. R06858 (EC 2.5.1.-), encoded by Cp31_0300.
- S-adenosyl-L-homocysteine + 2-Polyprenyl-3-methyl-6-methoxy-1,4-benzoquinone ⇌ S-adenosyl-L-methionine + 2-Polyprenyl-6-methoxy-1,4-benzoquinone in the intracellular. R08774 (EC 2.1.1.201), encoded by Cp31_0307.
- H(+) + S-adenosyl-L-homocysteine + 2-Octaprenyl-3-methyl-6-methoxy-1,4-benzoquinone ⇌ S-adenosyl-L-methionine + 6-methoxy-2-octaprenyl-1,4-benzoquinone in the intracellular. methyltransferase (EC 2.1.1.163, 2.1.1.201), encoded by Cp31_0307.
- 2-oxoglutarate + L-tyrosine zwitterion ⇌ 3-(4-hydroxyphenyl)pyruvate + L-glutamate in the intracellular. L-tyrosine:2-oxoglutarate aminotransferase (EC 2.6.1.1, 2.6.1.5, 2.6.1.57, 2.6.1.9), encoded by Cp31_0134 or Cp31_1378 or Cp31_1488.

Subsystem: Ubiquinone and other terpenoid-quinone biosynthesis